Cardiolipin Biosynthesis CL(13:0/15:0/22:0/a-25:0) (SMP0226008)

Organism: Homo sapiens
Category: Metabolite Pathway / Metabolic

Summary
Cardiolipin (CL) is an important component of the inner mitochondrial membrane where it constitutes about 20% of the total lipid composition. It is essential for the optimal function of numerous enzymes that are involved in mitochondrial energy metabolism (Wikipedia). Cardiolipin biosynthesis occurs mainly in the mitochondria, but there also exists an alternative synthesis route for CDP-diacylglycerol that takes place in the endoplasmic reticulum. This second route may supplement this pathway. All membrane-localized enzymes are coloured dark green in the image. First, dihydroxyacetone phosphate (or glycerone phosphate) from glycolysis is used by the cytosolic enzyme glycerol-3-phosphate dehydrogenase [NAD(+)] to synthesize sn-glycerol 3-phosphate. Second, the mitochondrial outer membrane enzyme glycerol-3-phosphate acyltransferase esterifies an acyl-group to the sn-1 position of sn-glycerol 3-phosphate to form 1-acyl-sn-glycerol 3-phosphate (lysophosphatidic acid or LPA). Third, the enzyme 1-acyl-sn-glycerol-3-phosphate acyltransferase converts LPA into phosphatidic acid (PA or 1,2-diacyl-sn-glycerol 3-phosphate) by esterifying an acyl-group to the sn-2 position of the glycerol backbone. PA is then transferred to the inner mitochondrial membrane to continue cardiolipin synthesis. Fourth, magnesium-dependent phosphatidate cytidylyltransferase catalyzes the conversion of PA into CDP-diacylglycerol. Fifth, CDP-diacylglycerol--glycerol-3-phosphate 3-phosphatidyltransferase synthesizes phosphatidylglycerophosphate (PGP). Sixth, phosphatidylglycerophosphatase and protein-tyrosine phosphatase dephosphorylates PGP to form phosphatidylglycerol (PG). Last, cardiolipin synthase catalyzes the synthesis of cardiolipin by transferring a phosphatidyl group from a second CDP-diacylglycerol to PG. It requires a divalent metal cation cofactor.

References
PMID 16678169, PMID 21173190, PMID 22409430, PMID 18238778, PMID 24549054, PMID 7772607, PMID 14702039, PMID 17974005